Model Exported from COBRA Toolbox (hardikdodia/Bioprocess_development_DFBA): Biomass and maintenance functions
Organism: an organism or community that the file does not name
4 reactions and 2 genes.

- 0.234232 L-Aspartate [cytoplasm] + 0.000658 Manganese [cytoplasm] + 0.031798 Phosphatidylethanolamine (dihexadecanoyl, n-C16:0) [periplasm] + 0.03327 Putrescine [cytoplasm] + 0.005381 Two linked disacharide tetrapeptide murein units (uncrosslinked, middle of chain) [periplasm] + 0.000116 Bis-molybdopterin guanine dinucleotide [cytoplasm] + 0.004892 Phosphatidylglycerol (dihexadecanoyl, n-C16:0) [periplasm] + 7e-06 Molybdopterin guanine dinucleotide [cytoplasm] + 0.000223 Riboflavin [cytoplasm] + 0.000223 2-Demethylmenaquinol 8 [cytoplasm] + 0.000223 5,10-Methylenetetrahydrofolate [cytoplasm] + 0.000223 Ubiquinol-8 [cytoplasm] + 0.000673 Three disacharide linked murein units (tetrapeptide crosslinked tetrapeptide (A2pm->D-ala) & tetrapeptide corsslinked tetrapeptide (A2pm->D-ala)) (middle of chain) [periplasm] + 0.000307 Nickel [cytoplasm] + 2.5e-05 [2Fe-2S] iron-sulfur cluster [cytoplasm] + 0.333448 L-Lysine [cytoplasm] + 0.024805 DTTP [cytoplasm] + 0.000335 NADPH [cytoplasm] + 0.214798 L-Proline [cytoplasm] + 0.004126 Sulfate [cytoplasm] + 0.002944 Cardiolipin (tetrahexadecanoyl, n-C16:0) [periplasm] + 0.055234 L-Tryptophan [cytoplasm] + 0.255712 L-Glutamate [cytoplasm] + 0.004952 Calcium [cytoplasm] + 0.024805 DATP [cytoplasm] + 0.006388 Fe2+ [cytoplasm] + 0.000279 Acetyl-CoA [cytoplasm] + 54.12 ATP [cytoplasm] + 0.133993 L-Tyrosine [cytoplasm] + 0.000223 Pyridoxal 5'-phosphate [cytoplasm] + 0.003805 Phosphatidylglycerol (dihexadec-9-enoyl, n-C16:1) [periplasm] + 0.129799 CTP [cytoplasm] + 0.000223 S-Adenosyl-L-methionine [cytoplasm] + 0.007428 Iron (Fe3+) [cytoplasm] + 0.18569 Potassium [cytoplasm] + 9.8e-05 Succinyl-CoA [cytoplasm] + 0.000223 Protoheme [cytoplasm] + 0.000223 Adenosylcobalamin [cytoplasm] + 5.5e-05 Undecaprenyl diphosphate [cytoplasm] + 0.411184 L-Valine [cytoplasm] + 0.00229 Cardiolipin (tetrahexadec-9-enoyl, n-C16:1) [periplasm] + 0.282306 L-Isoleucine [cytoplasm] + 0.000112 NADP+ [cytoplasm] + 0.000223 Menaquinol 8 [cytoplasm] + 0.00118 Cardiolipin (tetraoctadec-11-enoyl, n-C18:1) [periplasm] + 0.000168 CoA [cytoplasm] + 0.012747 Phosphatidylethanolamine (dioctadec-11-enoyl, n-C18:1) [periplasm] + 0.255712 L-Glutamine [cytoplasm] + 7e-06 Molybdate [cytoplasm] + 0.140101 UTP [cytoplasm] + 0.28742 L-Arginine [cytoplasm] + 0.209684 L-Serine [cytoplasm] + 3.1e-05 Malonyl CoA [cytoplasm] + 0.000324 Zinc [cytoplasm] + 0.437778 L-Leucine [cytoplasm] + 0.088988 L-Cysteine [cytoplasm] + 0.000223 5-Methyltetrahydrofolate [cytoplasm] + 0.000223 Enterochelin [cytoplasm] + 0.000223 Thiamine diphosphate [cytoplasm] + 0.000605 Two disacharide linked murein units, tripeptide crosslinked tetrapeptide (A2pm->D-ala) (middle of chain) [periplasm] + 7e-06 Molybdopterin cytosine dinucleotide [cytoplasm] + 0.000223 10-Formyltetrahydrofolate [cytoplasm] + 0.001787 NAD+ [cytoplasm] + 0.001345 Two linked disacharide tripeptide murein units (uncrosslinked, middle of chain) [periplasm] + 0.595297 Glycine [cytoplasm] + 0.000674 Copper [cytoplasm] + 0.012379 Ammonium [cytoplasm] + 48.7529 H2O [cytoplasm] + 2e-06 Biotin [cytoplasm] + 0.008151 Core oligosaccharide lipid A [extracellular space] + 0.234232 L-Asparagine [cytoplasm] + 2.4e-05 Co2+ [cytoplasm] + 0.154187 Glycogen [cytoplasm] + 0.000223 Chorismate [cytoplasm] + 0.000223 Siroheme [cytoplasm] + 0.000223 FAD [cytoplasm] + 0.004439 Phosphatidylglycerol (dihexadec-9-enoyl, n-C16:1) [cytoplasm] + 0.005707 Phosphatidylglycerol (dihexadecanoyl, n-C16:0) [cytoplasm] + 0.180021 L-Phenylalanine [cytoplasm] + 0.004957 Phosphatidylethanolamine (dioctadec-11-enoyl, n-C18:1) [cytoplasm] + 0.000248 [4Fe-4S] iron-sulfur cluster [cytoplasm] + 0.001961 Phosphatidylglycerol (dioctadec-11-enoyl, n-C18:1) [periplasm] + 0.246506 L-Threonine [cytoplasm] + 0.149336 L-Methionine [cytoplasm] + 0.499149 L-Alanine [cytoplasm] + 0.024732 Phosphatidylethanolamine (dihexadec-9enoyl, n-C16:1) [periplasm] + 0.000223 5,6,7,8-Tetrahydrofolate [cytoplasm] + 0.000223 Heme O [cytoplasm] + 0.000223 Reduced glutathione [cytoplasm] + 0.005448 Two disacharide linked murein units, tetrapeptide corsslinked tetrapeptide (A2pm->D-ala) (middle of chain) [periplasm] + 0.002288 Phosphatidylglycerol (dioctadec-11-enoyl, n-C18:1) [cytoplasm] + 4.5e-05 NADH [cytoplasm] + 0.209121 GTP [cytoplasm] + 0.009618 Phosphatidylethanolamine (dihexadec-9enoyl, n-C16:1) [cytoplasm] + 0.004952 Chloride [cytoplasm] + 0.025612 DCTP [cytoplasm] + 0.012366 Phosphatidylethanolamine (dihexadecanoyl, n-C16:0) [cytoplasm] + 0.008253 Magnesium [cytoplasm] + 0.006744 Spermidine [cytoplasm] + 0.092056 L-Histidine [cytoplasm] + 0.025612 DGTP [cytoplasm] + 3e-06 Lipoate (protein bound) [cytoplasm] -> 0.749831 Diphosphate [cytoplasm] + 53.95 ADP [cytoplasm] + 53.9459 Phosphate [cytoplasm] + 53.95 H+ [cytoplasm]. E. coli biomass objective function (iJO1366) - WT - with 53.95 GAM estimate, no gene assigned.
- 0.241055 L-Aspartate [cytoplasm] + 0.000691 Manganese [cytoplasm] + 0.045946 Phosphatidylethanolamine (dihexadecanoyl, n-C16:0) [periplasm] + 0.000122 Bis-molybdopterin guanine dinucleotide [cytoplasm] + 0.000223 Riboflavin [cytoplasm] + 0.000223 5,10-Methylenetetrahydrofolate [cytoplasm] + 0.000323 Nickel [cytoplasm] + 2.6e-05 [2Fe-2S] iron-sulfur cluster [cytoplasm] + 0.343161 L-Lysine [cytoplasm] + 0.026166 DTTP [cytoplasm] + 0.221055 L-Proline [cytoplasm] + 0.004338 Sulfate [cytoplasm] + 0.056843 L-Tryptophan [cytoplasm] + 0.26316 L-Glutamate [cytoplasm] + 0.005205 Calcium [cytoplasm] + 0.026166 DATP [cytoplasm] + 0.006715 Fe2+ [cytoplasm] + 54.1248 ATP [cytoplasm] + 0.137896 L-Tyrosine [cytoplasm] + 0.000223 Pyridoxal 5'-phosphate [cytoplasm] + 0.133508 CTP [cytoplasm] + 0.000223 S-Adenosyl-L-methionine [cytoplasm] + 0.007808 Iron (Fe3+) [cytoplasm] + 0.195193 Potassium [cytoplasm] + 0.000223 Protoheme [cytoplasm] + 5.5e-05 Undecaprenyl diphosphate [cytoplasm] + 0.423162 L-Valine [cytoplasm] + 0.290529 L-Isoleucine [cytoplasm] + 0.000447 NADP+ [cytoplasm] + 0.000576 CoA [cytoplasm] + 0.26316 L-Glutamine [cytoplasm] + 7e-06 Molybdate [cytoplasm] + 0.144104 UTP [cytoplasm] + 0.295792 L-Arginine [cytoplasm] + 0.215792 L-Serine [cytoplasm] + 0.000341 Zinc [cytoplasm] + 0.450531 L-Leucine [cytoplasm] + 0.09158 L-Cysteine [cytoplasm] + 0.000223 Thiamine diphosphate [cytoplasm] + 0.000223 10-Formyltetrahydrofolate [cytoplasm] + 0.001831 NAD+ [cytoplasm] + 0.612638 Glycine [cytoplasm] + 0.000709 Copper [cytoplasm] + 0.013013 Ammonium [cytoplasm] + 48.6015 H2O [cytoplasm] + 2e-06 Biotin [cytoplasm] + 0.241055 L-Asparagine [cytoplasm] + 2.5e-05 Co2+ [cytoplasm] + 0.000223 Siroheme [cytoplasm] + 0.000223 FAD [cytoplasm] + 0.185265 L-Phenylalanine [cytoplasm] + 0.00026 [4Fe-4S] iron-sulfur cluster [cytoplasm] + 0.253687 L-Threonine [cytoplasm] + 0.153686 L-Methionine [cytoplasm] + 0.513689 L-Alanine [cytoplasm] + 0.02106 Phosphatidylethanolamine (dihexadec-9enoyl, n-C16:1) [periplasm] + 0.000223 5,6,7,8-Tetrahydrofolate [cytoplasm] + 0.215096 GTP [cytoplasm] + 0.054154 Phosphatidylethanolamine (dihexadec-9enoyl, n-C16:1) [cytoplasm] + 0.005205 Chloride [cytoplasm] + 0.027017 DCTP [cytoplasm] + 0.017868 Phosphatidylethanolamine (dihexadecanoyl, n-C16:0) [cytoplasm] + 0.008675 Magnesium [cytoplasm] + 0.094738 L-Histidine [cytoplasm] + 0.027017 DGTP [cytoplasm] + 0.019456 KDO(2)-lipid IV(A) [extracellular space] + 0.013894 Two disacharide linked murein units, pentapeptide crosslinked tetrapeptide (A2pm->D-ala) (middle of chain) [periplasm] + 0.000223 2-Octaprenyl-6-hydroxyphenol [cytoplasm] -> 0.773903 Diphosphate [cytoplasm] + 53.95 ADP [cytoplasm] + 53.9457 Phosphate [cytoplasm] + 53.95 H+ [cytoplasm]. E. coli biomass objective function (iJO1366) - core - with 53.95 GAM estimate, no gene assigned.
- ATP + H2O -> ADP + Phosphate + H+ in the cytoplasm. ATP maintenance requirement (EC 3.6.1.15, 3.6.1.3, 3.6.1.5), no gene assigned.
- ATP + H2O -> ADP + Phosphate + H+ in the cytoplasm. Nucleoside-triphosphatase (ATP) (EC 3.6.1.15, 3.6.1.3, 3.6.1.5), encoded by ECD_00616 or ECD_04031.